Carbon metabolism - Mycobacterium dioxanotrophicus
KEGG pathway mdx01200
Organism: Mycobacterium dioxanotrophicus (Prokaryotes > Bacteria > Actinomycetota > Mycobacterium)
Genes are placed on KEGG's reference pathway by orthology. The organism may not use every step.
Class: Pathway map

Pentose phosphate pathway (Pentose phosphate cycle) (module M00004, complete in this genome)
Step 1: beta-D-Glucose 6-phosphate => D-Glucono-1,5-lactone 6-phosphate. beta-D-Glucose 6-phosphate + NADP+ <=> D-Glucono-1,5-lactone 6-phosphate + NADPH + H+ (R02736, EC 1.1.1.363, 1.1.1.49). Catalysed by glucose-6-phosphate 1-dehydrogenase: BTO20_03350, BTO20_03970, BTO20_18490. Alternatively: beta-D-Glucose 6-phosphate + NAD+ <=> D-Glucono-1,5-lactone 6-phosphate + NADH + H+ (R10907, EC 1.1.1.363). Catalysed by glucose-6-phosphate 1-dehydrogenase: BTO20_03350, BTO20_03970, BTO20_18490.
Step 2: D-Glucono-1,5-lactone 6-phosphate => 6-Phospho-D-gluconate. D-Glucono-1,5-lactone 6-phosphate + H2O <=> 6-Phospho-D-gluconate (R02035, EC 3.1.1.31). Catalysed by 6-phosphogluconolactonase: BTO20_18500.
Step 3: 6-Phospho-D-gluconate => D-Ribulose 5-phosphate. 6-Phospho-D-gluconate + NADP+ <=> D-Ribulose 5-phosphate + CO2 + NADPH + H+ (R01528, EC 1.1.1.44). Catalysed by 6-phosphogluconate dehydrogenase: BTO20_03295, BTO20_04000, BTO20_36455. Alternatively: 6-Phospho-D-gluconate + NAD+ <=> D-Ribulose 5-phosphate + CO2 + NADH + H+ (R10221, EC 1.1.1.343). Catalysed by 6-phosphogluconate dehydrogenase: BTO20_03295, BTO20_04000, BTO20_36455.
Step 4: D-Ribulose 5-phosphate <=> D-Xylulose 5-phosphate (R01529, EC 5.1.3.1). Catalysed by ribulose-phosphate 3-epimerase: BTO20_03375.
Step 5: From the product of step 3: D-Ribulose 5-phosphate <=> D-Ribose 5-phosphate. D-Ribose 5-phosphate <=> D-Ribulose 5-phosphate (R01056, EC 5.3.1.6). Catalysed by ribose 5-phosphate isomerase B: BTO20_03380, BTO20_13885.
Step 6: D-Ribose 5-phosphate + D-Xylulose 5-phosphate <=> Sedoheptulose 7-phosphate + D-Glyceraldehyde 3-phosphate. Sedoheptulose 7-phosphate + D-Glyceraldehyde 3-phosphate <=> D-Ribose 5-phosphate + D-Xylulose 5-phosphate (R01641, EC 2.2.1.1). Catalysed by transketolase: BTO20_03365, BTO20_18480, BTO20_18645, BTO20_18650, BTO20_31950, BTO20_31955.
Step 7: Sedoheptulose 7-phosphate + D-Glyceraldehyde 3-phosphate <=> D-Erythrose 4-phosphate + D-Fructose 6-phosphate (R08575, EC 2.2.1.2). Catalysed by transaldolase: BTO20_03370, BTO20_18485.
Step 8: D-Erythrose 4-phosphate + D-Xylulose 5-phosphate <=> D-Fructose 6-phosphate + D-Glyceraldehyde 3-phosphate. D-Fructose 6-phosphate + D-Glyceraldehyde 3-phosphate <=> D-Erythrose 4-phosphate + D-Xylulose 5-phosphate (R01067, EC 2.2.1.1). Catalysed by transketolase: BTO20_03365, BTO20_18480, BTO20_18645, BTO20_18650, BTO20_31950, BTO20_31955.
Step 9: D-Fructose 6-phosphate <=> alpha-D-Glucose 6-phosphate. alpha-D-Glucose 6-phosphate <=> D-Fructose 6-phosphate (R13199, EC 5.3.1.9). Catalysed by glucose-6-phosphate isomerase: BTO20_28995.
Step 10: alpha-D-Glucose 6-phosphate <=> beta-D-Glucose 6-phosphate (R02739, EC 5.3.1.9). Catalysed by glucose-6-phosphate isomerase: BTO20_28995.

Citrate cycle (TCA cycle, Krebs cycle) (module M00009, complete in this genome)
Step 1: Acetyl-CoA + Oxaloacetate <=> Citrate. Citrate + CoA <=> Acetyl-CoA + H2O + Oxaloacetate (R00351, EC 2.3.3.1). Catalysed by citrate synthase: BTO20_11170, BTO20_29670, BTO20_29690.
Step 2: Citrate => Isocitrate. Citrate <=> cis-Aconitate + H2O (R01325, EC 4.2.1.3). Catalysed by aconitate hydratase: BTO20_12790, acnA (BTO20_18355). Then: Isocitrate <=> cis-Aconitate + H2O (R01900, EC 4.2.1.3). Catalysed by aconitate hydratase: BTO20_12790, acnA. Alternatively: Citrate <=> Isocitrate (R01324, EC 4.2.1.3). Catalysed by aconitate hydratase: BTO20_12790, acnA.
Step 3: Isocitrate => 2-Oxoglutarate. Isocitrate + NADP+ <=> Oxalosuccinate + NADPH + H+ (R01899, EC 1.1.1.42). Catalysed by isocitrate dehydrogenase: BTO20_27085, BTO20_36070. Then: Oxalosuccinate <=> 2-Oxoglutarate + CO2 (R00268, EC 1.1.1.42). Catalysed by isocitrate dehydrogenase: BTO20_27085, BTO20_36070. Alternatively: Isocitrate + NADP+ <=> 2-Oxoglutarate + CO2 + NADPH + H+ (R00267, EC 1.1.1.42). Catalysed by isocitrate dehydrogenase: BTO20_27085, BTO20_36070.
Step 4: 2-Oxoglutarate + Enzyme N6-(lipoyl)lysine => [Dihydrolipoyllysine-residue succinyltransferase] S-succinyldihydrolipoyllysine. 2-Oxoglutarate + Thiamin diphosphate <=> 3-Carboxy-1-hydroxypropyl-ThPP + CO2 (R00621, EC 1.2.4.2). Catalysed by multifunctional 2-oxoglutarate metabolism enzyme: BTO20_09245. Then: 3-Carboxy-1-hydroxypropyl-ThPP + Enzyme N6-(lipoyl)lysine <=> [Dihydrolipoyllysine-residue succinyltransferase] S-succinyldihydrolipoyllysine + Thiamin diphosphate (R03316, EC 1.2.4.2). Catalysed by multifunctional 2-oxoglutarate metabolism enzyme: BTO20_09245. Alternatively: 2-Oxoglutarate + Enzyme N6-(lipoyl)lysine <=> [Dihydrolipoyllysine-residue succinyltransferase] S-succinyldihydrolipoyllysine + CO2 (R01700, EC 1.2.4.2). Catalysed by multifunctional 2-oxoglutarate metabolism enzyme: BTO20_09245.
Step 5: [Dihydrolipoyllysine-residue succinyltransferase] S-succinyldihydrolipoyllysine => Succinyl-CoA + Enzyme N6-(dihydrolipoyl)lysine. Succinyl-CoA + Enzyme N6-(dihydrolipoyl)lysine <=> CoA + [Dihydrolipoyllysine-residue succinyltransferase] S-succinyldihydrolipoyllysine (R02570, EC 2.3.1.61). Catalysed by 2-oxoglutarate dehydrogenase E2 component (dihydrolipoamide succinyltransferase): BTO20_33490; multifunctional 2-oxoglutarate metabolism enzyme: BTO20_09245.
Step 6: Enzyme N6-(dihydrolipoyl)lysine => Enzyme N6-(lipoyl)lysine. Enzyme N6-(dihydrolipoyl)lysine + NAD+ <=> Enzyme N6-(lipoyl)lysine + NADH + H+ (R07618, EC 1.8.1.4). Catalysed by dihydrolipoyl dehydrogenase: BTO20_04860, BTO20_21765, BTO20_29355, BTO20_32585.
* Alternative to steps 4-5: 2-Oxoglutarate <=> Succinyl-CoA. 2 Reduced ferredoxin + Succinyl-CoA + CO2 + 2 H+ <=> 2 Oxidized ferredoxin + 2-Oxoglutarate + CoA (R01197, EC 1.2.7.11, 1.2.7.3). Catalysed by 2-oxoglutarate/2-oxoacid ferredoxin oxidoreductase subunit alpha: BTO20_11875; 2-oxoglutarate/2-oxoacid ferredoxin oxidoreductase subunit beta: BTO20_11880.
Step 7: Succinyl-CoA <=> Succinate. ATP + Succinate + CoA <=> ADP + Orthophosphate + Succinyl-CoA (R00405, EC 6.2.1.5). Catalysed by succinyl-CoA synthetase alpha subunit: BTO20_28945; succinyl-CoA synthetase beta subunit: BTO20_28950.
Step 8: Succinate <=> Fumarate. Quinone + Succinate <=> Hydroquinone + Fumarate (R02164, EC 1.3.5.1). Catalysed by succinate dehydrogenase flavoprotein subunit: BTO20_21750, BTO20_26955, BTO20_33325, BTO20_34400; succinate dehydrogenase iron-sulfur subunit: BTO20_21755, BTO20_26960, BTO20_34405; succinate dehydrogenase cytochrome b subunit: BTO20_21740, BTO20_26945; succinate dehydrogenase membrane anchor subunit: BTO20_21745, BTO20_26950; succinate dehydrogenase flavoprotein subunit: BTO20_29445; succinate dehydrogenase iron-sulfur subunit: BTO20_29450; succinate dehydrogenase subunit C: BTO20_29455; succinate dehydrogenase subunit D: BTO20_29460.
Step 9: Fumarate <=> (S)-Malate. (S)-Malate <=> Fumarate + H2O (R01082, EC 4.2.1.2). Catalysed by fumarate hydratase, class I: BTO20_19135; fumarate hydratase, class II: aspA (BTO20_08290).
Step 10: (S)-Malate => Oxaloacetate. (S)-Malate + Quinone <=> Oxaloacetate + Hydroquinone (R00361, EC 1.1.5.4). Catalysed by malate dehydrogenase (quinone): BTO20_22585.

Methylcitrate cycle (module M00982, complete in this genome)
Step 1: Oxaloacetate + Propanoyl-CoA <=> 2-Methylcitrate. Reaction R00931. No gene is listed for this step.
Step 2: 2-Methylcitrate => 2-Methyl-trans-aconitate. Reaction R11263. No gene is listed for this step.
Step 3: 2-Methyl-trans-aconitate => (Z)-But-2-ene-1,2,3-tricarboxylate. Reaction R11264. No gene is listed for this step.
* Alternative to steps 2-3: 2-Methylcitrate => (Z)-But-2-ene-1,2,3-tricarboxylate. 2-Methylcitrate <=> (Z)-But-2-ene-1,2,3-tricarboxylate + H2O (R04424, EC 4.2.1.79). Catalysed by 2-methylcitrate dehydratase: BTO20_11160.
Step 4: (Z)-But-2-ene-1,2,3-tricarboxylate <=> (2S,3R)-3-Hydroxybutane-1,2,3-tricarboxylate. (2S,3R)-3-Hydroxybutane-1,2,3-tricarboxylate <=> (Z)-But-2-ene-1,2,3-tricarboxylate + H2O (R04425, EC 4.2.1.99). Catalysed by aconitate hydratase A / 2-methylisocitrate dehydratase: acnA.
Step 5: (2S,3R)-3-Hydroxybutane-1,2,3-tricarboxylate <=> Succinate. (2S,3R)-3-Hydroxybutane-1,2,3-tricarboxylate <=> Pyruvate + Succinate (R00409, EC 4.1.3.30). Catalysed by isocitrate/methylisocitrate lyase: BTO20_04885, BTO20_15190; methylisocitrate lyase: BTO20_11165.
Step 6: Succinate <=> Fumarate. Reaction R02164 (BTO20_21750, BTO20_26955, BTO20_33325, BTO20_34400, BTO20_21755, BTO20_26960, BTO20_34405, BTO20_21740, BTO20_26945, BTO20_21745, BTO20_26950, BTO20_29445, BTO20_29450, BTO20_29455, BTO20_29460), as in step 8 of module M00009.
Step 7: Fumarate <=> (S)-Malate. Reaction R01082 (BTO20_19135, aspA), as in step 9 of module M00009.
Step 8: (S)-Malate => Oxaloacetate. Reaction R00361 (BTO20_22585), as in step 10 of module M00009.

Formaldehyde assimilation, ribulose monophosphate pathway (module M00345, complete in this genome)
Step 1: D-Ribulose 5-phosphate + Formaldehyde <=> D-arabino-Hex-3-ulose 6-phosphate (R05338, EC 4.1.2.43). Catalysed by 3-hexulose-6-phosphate synthase: BTO20_03345, BTO20_30245.
Step 2: D-arabino-Hex-3-ulose 6-phosphate <=> D-Fructose 6-phosphate (R05339, EC 5.3.1.27). Catalysed by 6-phospho-3-hexuloisomerase: BTO20_03340, BTO20_03435, BTO20_30250.
Step 3: D-Fructose 6-phosphate => D-Fructose 1,6-bisphosphate. ATP + D-Fructose 6-phosphate <=> ADP + D-Fructose 1,6-bisphosphate (R00756, EC 2.7.1.11). Catalysed by ATP-dependent phosphofructokinase / diphosphate-dependent phosphofructokinase: BTO20_03420, BTO20_23555.
Step 4: D-Fructose 1,6-bisphosphate <=> D-Glyceraldehyde 3-phosphate. D-Fructose 1,6-bisphosphate <=> Glycerone phosphate + D-Glyceraldehyde 3-phosphate (R01068, EC 4.1.2.13). Catalysed by fructose-bisphosphate aldolase, class I: BTO20_16280; fructose-bisphosphate aldolase, class II: BTO20_03385, BTO20_32245.

Entner-Doudoroff pathway, glucose-6P => glyceraldehyde-3P + pyruvate (module M00008, complete in this genome)
Step 1: beta-D-Glucose 6-phosphate => D-Glucono-1,5-lactone 6-phosphate. Reaction R02736 (BTO20_03350, BTO20_03970, BTO20_18490), as in step 1 of module M00004.
Step 2: D-Glucono-1,5-lactone 6-phosphate => 6-Phospho-D-gluconate. Reaction R02035 (BTO20_18500), as in step 2 of module M00004.
Step 3: 6-Phospho-D-gluconate => 2-Dehydro-3-deoxy-6-phospho-D-gluconate. 6-Phospho-D-gluconate <=> 2-Dehydro-3-deoxy-6-phospho-D-gluconate + H2O (R02036, EC 4.2.1.12). Catalysed by phosphogluconate dehydratase: BTO20_34925.
Step 4: 2-Dehydro-3-deoxy-6-phospho-D-gluconate <=> D-Glyceraldehyde 3-phosphate + Pyruvate (R05605, EC 4.1.2.14). Catalysed by 2-dehydro-3-deoxyphosphogluconate aldolase / (4S)-4-hydroxy-2-oxoglutarate aldolase: BTO20_14480, BTO20_34930.

Glycine cleavage system (module M00621, complete in this genome)
Step 1: Glycine + Lipoylprotein <=> [Protein]-S8-aminomethyldihydrolipoyllysine + CO2 (R03425, EC 1.4.4.2). Catalysed by glycine cleavage system P protein (glycine dehydrogenase): BTO20_15475, BTO20_32615.
Step 2: [Protein]-S8-aminomethyldihydrolipoyllysine + Tetrahydrofolate <=> Dihydrolipoylprotein + 5,10-Methylenetetrahydrofolate + Ammonia (R04125, EC 2.1.2.10). Catalysed by glycine cleavage system T protein (aminomethyltransferase): BTO20_13365, BTO20_32610.
Step 3: Dihydrolipoylprotein => Lipoylprotein. Dihydrolipoylprotein + NAD+ <=> Lipoylprotein + NADH + H+ (R03815, EC 1.8.1.4). Catalysed by dihydrolipoyl dehydrogenase: BTO20_04860, BTO20_21765, BTO20_29355, BTO20_32585.
Step 4: From the substrate of step 2: Glycine + Tetrahydrofolate => Ammonia + 5,10-Methylenetetrahydrofolate. Glycine + Tetrahydrofolate + NAD+ <=> 5,10-Methylenetetrahydrofolate + Ammonia + CO2 + NADH + H+ (R01221, EC 1.4.1.27). Catalysed by glycine cleavage system P protein (glycine dehydrogenase): BTO20_15475, BTO20_32615; dihydrolipoyl dehydrogenase: BTO20_04860, BTO20_21765, BTO20_29355, BTO20_32585; glycine cleavage system T protein (aminomethyltransferase): BTO20_13365, BTO20_32610; glycine cleavage system H protein: BTO20_15450, BTO20_32605.

Serine biosynthesis, glycerate-3P => serine (module M00020, complete in this genome)
Step 1: 3-Phospho-D-glycerate => 3-Phosphonooxypyruvate. 3-Phospho-D-glycerate + NAD+ <=> 3-Phosphonooxypyruvate + NADH + H+ (R01513, EC 1.1.1.95). Catalysed by D-3-phosphoglycerate dehydrogenase / 2-oxoglutarate reductase: BTO20_23485.
Step 2: 3-Phosphonooxypyruvate => O-Phospho-L-serine. O-Phospho-L-serine + 2-Oxoglutarate <=> 3-Phosphonooxypyruvate + L-Glutamate (R04173, EC 2.6.1.52). Catalysed by phosphoserine aminotransferase: BTO20_29730.
Step 3: O-Phospho-L-serine => L-Serine. O-Phospho-L-serine + H2O <=> L-Serine + Orthophosphate (R00582, EC 3.1.3.3). Catalysed by phosphoserine phosphatase: BTO20_23800.

Propanoyl-CoA metabolism, propanoyl-CoA => succinyl-CoA (module M00741, complete in this genome)
Step 1: Propanoyl-CoA => (S)-Methylmalonyl-CoA. ATP + Propanoyl-CoA + HCO3- <=> ADP + Orthophosphate + (S)-Methylmalonyl-CoA (R01859, EC 6.4.1.3). Catalysed by acetyl-CoA/propionyl-CoA/long-chain acyl-CoA carboxylase, biotin carboxylase, biotin carboxyl carrier protein: BTO20_26195; acetyl-CoA/propionyl-CoA carboxylase carboxyl transferase subunit: BTO20_13080; propionyl-CoA/long-chain acyl-CoA carboxylase carboxyl transferase subunit: BTO20_26140; acyl-CoA carboxylase epsilon subunit: BTO20_26145.
Step 2: (S)-Methylmalonyl-CoA => (R)-Methylmalonyl-CoA. (R)-Methylmalonyl-CoA <=> (S)-Methylmalonyl-CoA (R02765, EC 5.1.99.1). Catalysed by methylmalonyl-CoA/ethylmalonyl-CoA epimerase: BTO20_09945.
Step 3: (R)-Methylmalonyl-CoA <=> Succinyl-CoA (R00833, EC 5.4.99.2). Catalysed by methylmalonyl-CoA mutase: BTO20_18270, BTO20_18275; methylmalonyl-CoA mutase, N-terminal domain: BTO20_10275; methylmalonyl-CoA mutase, C-terminal domain: BTO20_10280.

Phosphate acetyltransferase-acetate kinase pathway, acetyl-CoA => acetate (module M00579, complete in this genome)
Step 1: Acetyl-CoA <=> Acetyl phosphate. Acetyl-CoA + Orthophosphate <=> CoA + Acetyl phosphate (R00230, EC 2.3.1.8). Catalysed by phosphate acetyltransferase: BTO20_32065.
Step 2: Acetyl phosphate <=> Acetate. ATP + Acetate <=> ADP + Acetyl phosphate (R00315, EC 2.7.2.1). Catalysed by acetate kinase: BTO20_32060.

Reductive pentose phosphate cycle (Calvin cycle) (module M00165, partly present)
Step 1: CO2 + D-Ribulose 1,5-bisphosphate => 3-Phospho-D-glycerate. Reaction R00024. No gene is listed for this step.
Step 2: 3-Phospho-D-glycerate <=> 3-Phospho-D-glyceroyl phosphate. ATP + 3-Phospho-D-glycerate <=> ADP + 3-Phospho-D-glyceroyl phosphate (R01512, EC 2.7.2.3). Catalysed by phosphoglycerate kinase: BTO20_18540.
Step 3: 3-Phospho-D-glyceroyl phosphate <=> D-Glyceraldehyde 3-phosphate. D-Glyceraldehyde 3-phosphate + Orthophosphate + NAD+ <=> 3-Phospho-D-glyceroyl phosphate + NADH + H+ (R01061, EC 1.2.1.12). Catalysed by glyceraldehyde 3-phosphate dehydrogenase (phosphorylating): BTO20_18545.
Step 4: D-Glyceraldehyde 3-phosphate <=> Glycerone phosphate (R01015, EC 5.3.1.1). Catalysed by triosephosphate isomerase (TIM): BTO20_18535.
Step 5: D-Glyceraldehyde 3-phosphate + Glycerone phosphate <=> D-Fructose 1,6-bisphosphate. Reaction R01068 (BTO20_16280, BTO20_03385, BTO20_32245), as in step 4 of module M00345.
Step 6: D-Fructose 1,6-bisphosphate => D-Fructose 6-phosphate. D-Fructose 1,6-bisphosphate + H2O <=> D-Fructose 6-phosphate + Orthophosphate (R00762, EC 3.1.3.11). Catalysed by fructose-1,6-bisphosphatase II: BTO20_08295.
Step 7: D-Fructose 6-phosphate + D-Glyceraldehyde 3-phosphate <=> D-Erythrose 4-phosphate + D-Xylulose 5-phosphate. Reaction R01067 (BTO20_03365, BTO20_18480, BTO20_18645, BTO20_18650, BTO20_31950, BTO20_31955), as in step 8 of module M00004.
Step 8: D-Erythrose 4-phosphate + Glycerone phosphate => Sedoheptulose 1,7-bisphosphate. Sedoheptulose 1,7-bisphosphate <=> Glycerone phosphate + D-Erythrose 4-phosphate (R01829, EC 4.1.2.13). Catalysed by fructose-bisphosphate aldolase, class I: BTO20_16280; fructose-bisphosphate aldolase, class II: BTO20_03385, BTO20_32245.
Step 9: From the product of step 7: D-Erythrose 4-phosphate + D-Fructose 6-phosphate <=> Sedoheptulose 7-phosphate + D-Glyceraldehyde 3-phosphate. Reaction R08575 (BTO20_03370, BTO20_18485), as in step 7 of module M00004.
Step 10: From the product of step 8: Sedoheptulose 1,7-bisphosphate => Sedoheptulose 7-phosphate. Reaction R01845. No gene is listed for this step.
Step 11: Sedoheptulose 7-phosphate + D-Glyceraldehyde 3-phosphate <=> D-Ribose 5-phosphate + D-Xylulose 5-phosphate. Reaction R01641 (BTO20_03365, BTO20_18480, BTO20_18645, BTO20_18650, BTO20_31950, BTO20_31955), as in step 6 of module M00004.
Step 12: D-Ribose 5-phosphate <=> D-Ribulose 5-phosphate. Reaction R01056 (BTO20_03380, BTO20_13885), as in step 5 of module M00004.
Step 13: From the product of step 11: D-Xylulose 5-phosphate <=> D-Ribulose 5-phosphate. Reaction R01529 (BTO20_03375), as in step 4 of module M00004.
Step 14: D-Ribulose 5-phosphate => D-Ribulose 1,5-bisphosphate. Reaction R01523. No gene is listed for this step.

Glycolysis (Embden-Meyerhof pathway), glucose => pyruvate (module M00001, partly present)
Step 1: alpha-D-Glucose => alpha-D-Glucose 6-phosphate. ATP + alpha-D-Glucose <=> ADP + alpha-D-Glucose 6-phosphate (R01786, EC 2.7.1.2). Catalysed by glucokinase: BTO20_07210. Alternatively: Polyphosphate + alpha-D-Glucose <=> Polyphosphate + alpha-D-Glucose 6-phosphate (R02189, EC 2.7.1.63). Catalysed by polyphosphate glucokinase: BTO20_21340.
Step 2: alpha-D-Glucose 6-phosphate <=> D-Fructose 6-phosphate. Reaction R13199 (BTO20_28995), as in step 9 of module M00004.
Step 3: D-Fructose 6-phosphate => D-Fructose 1,6-bisphosphate. Reaction R00756 (BTO20_03420, BTO20_23555), as in step 3 of module M00345.
Step 4: D-Fructose 1,6-bisphosphate <=> Glycerone phosphate + D-Glyceraldehyde 3-phosphate. Reaction R01068 (BTO20_16280, BTO20_03385, BTO20_32245), as in step 4 of module M00345.
Step 5: Glycerone phosphate <=> D-Glyceraldehyde 3-phosphate. Reaction R01015 (BTO20_18535), as in step 4 of module M00165.
Step 6: D-Glyceraldehyde 3-phosphate <=> 3-Phospho-D-glyceroyl phosphate. Reaction R01061 (BTO20_18545), as in step 3 of module M00165.
Step 7: 3-Phospho-D-glyceroyl phosphate <=> 3-Phospho-D-glycerate. Reaction R01512 (BTO20_18540), as in step 2 of module M00165.
Step 8: 3-Phospho-D-glycerate <=> 2-Phospho-D-glycerate. 2-Phospho-D-glycerate <=> 3-Phospho-D-glycerate (R01518, EC 5.4.2.11). Catalysed by 2,3-bisphosphoglycerate-dependent phosphoglycerate mutase: BTO20_04995.
Step 9: 2-Phospho-D-glycerate <=> Phosphoenolpyruvate. 2-Phospho-D-glycerate <=> Phosphoenolpyruvate + H2O (R00658, EC 4.2.1.11). Catalysed by enolase 1/2/3: BTO20_07705.
Step 10: Phosphoenolpyruvate => Pyruvate. Reaction R00200. No gene is listed for this step.

Reductive citrate cycle (Arnon-Buchanan cycle) (module M00173, partly present)
Step 1: Acetyl-CoA <=> Pyruvate. 2 Reduced ferredoxin + Acetyl-CoA + CO2 + 2 H+ <=> 2 Oxidized ferredoxin + Pyruvate + CoA (R01196, EC 1.2.7.11). Catalysed by 2-oxoglutarate/2-oxoacid ferredoxin oxidoreductase subunit alpha: BTO20_11875; 2-oxoglutarate/2-oxoacid ferredoxin oxidoreductase subunit beta: BTO20_11880.
Step 2: Pyruvate => Phosphoenolpyruvate. Reaction R00199 or R00206. No gene is listed for this step.
Step 3: Phosphoenolpyruvate => Oxaloacetate. Orthophosphate + Oxaloacetate <=> H2O + Phosphoenolpyruvate + CO2 (R00345, EC 4.1.1.31). Catalysed by phosphoenolpyruvate carboxylase: BTO20_18515.
* Alternative to steps 2-3: Pyruvate => Oxaloacetate. ATP + Pyruvate + HCO3- <=> ADP + Orthophosphate + Oxaloacetate (R00344, EC 6.4.1.1). Catalysed by pyruvate carboxylase: BTO20_23285.
Step 4: Oxaloacetate <=> (S)-Malate. Reaction R00342. No gene is listed for this step.
Step 5: (S)-Malate <=> Fumarate. Reaction R01082 (BTO20_19135, aspA), as in step 9 of module M00009.
Step 6: Fumarate <=> Succinate. Reaction R02164 (BTO20_21750, BTO20_26955, BTO20_33325, BTO20_34400, BTO20_21755, BTO20_26960, BTO20_34405, BTO20_21740, BTO20_26945, BTO20_21745, BTO20_26950, BTO20_29445, BTO20_29450, BTO20_29455, BTO20_29460), as in step 8 of module M00009.
Step 7: Succinate <=> Succinyl-CoA. Reaction R00405 (BTO20_28945, BTO20_28950), as in step 7 of module M00009.
Step 8: Succinyl-CoA <=> 2-Oxoglutarate. Reaction R01197 (BTO20_11875, BTO20_11880), as in the alternative to steps 4-5 of module M00009.
Step 9: 2-Oxoglutarate <=> Isocitrate. Reaction R00267 (BTO20_27085, BTO20_36070), as in step 3 of module M00009.
Step 10: Isocitrate => cis-Aconitate. Reaction R01900 (BTO20_12790, acnA), as in step 2 of module M00009.
Step 11: cis-Aconitate => Citrate. Reaction R01325 (BTO20_12790, acnA), as in step 2 of module M00009.
Step 12: Citrate => (3S)-Citryl-CoA. Reaction R01322. No gene is listed for this step.
Step 13: (3S)-Citryl-CoA => Oxaloacetate + Acetyl-CoA. Reaction R00354. No gene is listed for this step.

Glyoxylate cycle (module M00012, partly present)
Step 1: Acetyl-CoA + Oxaloacetate <=> Citrate. Reaction R00351 (BTO20_11170, BTO20_29670, BTO20_29690), as in step 1 of module M00009.
Step 2: Citrate => cis-Aconitate. Reaction R01325 (BTO20_12790, acnA), as in step 2 of module M00009.
Step 3: cis-Aconitate => Isocitrate. Reaction R01900 (BTO20_12790, acnA), as in step 2 of module M00009.
Step 4: Isocitrate => Glyoxylate. Isocitrate <=> Succinate + Glyoxylate (R00479, EC 4.1.3.1). Catalysed by isocitrate/methylisocitrate lyase: BTO20_04885, BTO20_15190.
Step 5: Acetyl-CoA + Glyoxylate <=> (S)-Malate. (S)-Malate + CoA <=> Acetyl-CoA + H2O + Glyoxylate (R00472, EC 2.3.3.9). Catalysed by malate synthase: BTO20_15505.
Step 6: (S)-Malate <=> Oxaloacetate. Reaction R00342. No gene is listed for this step.

Further reactions
* Acetyl-CoA => Malonyl-CoA. ATP + Acetyl-CoA + HCO3- <=> ADP + Orthophosphate + Malonyl-CoA (R00742, EC 6.4.1.2). Catalysed by acetyl-CoA carboxylase biotin carboxyl carrier protein: BTO20_25595; acetyl-CoA/propionyl-CoA/long-chain acyl-CoA carboxylase, biotin carboxylase, biotin carboxyl carrier protein: BTO20_26195; acetyl-CoA/propionyl-CoA carboxylase carboxyl transferase subunit: BTO20_13080.
* 3-Hydroxypropionyl-CoA => Propenoyl-CoA. 3-Hydroxypropionyl-CoA <=> Propenoyl-CoA + H2O (R03045, EC 4.2.1.17). Catalysed by 3-hydroxyacyl-CoA dehydrogenase / enoyl-CoA hydratase / 3-hydroxybutyryl-CoA epimerase: BTO20_30100.
* 2-Methylfumaryl-CoA <=> 3-Methylfumaryl-CoA (R09283, EC 5.4.1.3). Catalysed by 2-methylfumaryl-CoA isomerase: BTO20_23015.
* 3-Methylfumaryl-CoA => (3S)-Citramalyl-CoA. 3-Methylfumaryl-CoA + H2O <=> (3S)-Citramalyl-CoA (R09282, EC 4.2.1.153). Catalysed by 3-methylfumaryl-CoA hydratase: BTO20_25345.
* 4-Hydroxybutyryl-CoA <=> Crotonoyl-CoA. 4-Hydroxybutyryl-CoA <=> Crotonoyl-CoA + H2O (R10782, EC 4.2.1.120). Catalysed by 4-hydroxybutyryl-CoA dehydratase / vinylacetyl-CoA-Delta-isomerase: BTO20_21570.
* Crotonoyl-CoA <=> (S)-3-Hydroxybutanoyl-CoA. (S)-3-Hydroxybutanoyl-CoA <=> Crotonoyl-CoA + H2O (R03026, EC 4.2.1.150, 4.2.1.17). Catalysed by short-chain-enoyl-CoA hydratase: BTO20_30905; 3-hydroxyacyl-CoA dehydrogenase / enoyl-CoA hydratase / 3-hydroxybutyryl-CoA epimerase: BTO20_30100.
* (S)-3-Hydroxybutanoyl-CoA <=> Acetoacetyl-CoA. (S)-3-Hydroxybutanoyl-CoA + NAD+ <=> Acetoacetyl-CoA + NADH + H+ (R01975, EC 1.1.1.35). Catalysed by 3-hydroxyacyl-CoA dehydrogenase / enoyl-CoA hydratase / 3-hydroxybutyryl-CoA epimerase: BTO20_30100.
* Acetoacetyl-CoA <=> Acetyl-CoA. 2 Acetyl-CoA <=> CoA + Acetoacetyl-CoA (R00238, EC 2.3.1.9). Catalysed by acetyl-CoA C-acetyltransferase: BTO20_04610, BTO20_08135, BTO20_09950, BTO20_15660, BTO20_24250, BTO20_25765, BTO20_28920, BTO20_29305, BTO20_30105, BTO20_31125, BTO20_31400, BTO20_34135, BTO20_34595, BTO20_38170.
* (2S)-Ethylmalonyl-CoA <=> (2R)-Ethylmalonyl-CoA (R09979, EC 5.1.99.1). Catalysed by methylmalonyl-CoA/ethylmalonyl-CoA epimerase: BTO20_09945.
* Hydrogen peroxide => Oxygen. 2 Hydrogen peroxide <=> Oxygen + 2 H2O (R00009, EC 1.11.1.6). Catalysed by catalase: BTO20_07450, katE (BTO20_26400), BTO20_33615.
* Glycine => L-Serine. 5,10-Methylenetetrahydrofolate + Glycine + H2O <=> Tetrahydrofolate + L-Serine (R00945, EC 2.1.2.1). Catalysed by glycine hydroxymethyltransferase: BTO20_08245, BTO20_27645, BTO20_32600.
* (S)-Malate <=> Pyruvate. (S)-Malate + NAD+ <=> Pyruvate + CO2 + NADH + H+ (R00214, EC 1.1.1.38). Catalysed by malate dehydrogenase (oxaloacetate-decarboxylating): BTO20_09210, BTO20_21760.
* 5,10-Methylenetetrahydromethanopterin => 5-Methyl-5,6,7,8-tetrahydromethanopterin. 5,10-Methylenetetrahydromethanopterin + Reduced coenzyme F420 <=> 5-Methyl-5,6,7,8-tetrahydromethanopterin + Coenzyme F420 (R04464, EC 1.5.98.2). Catalysed by 5,10-methylenetetrahydromethanopterin reductase: BTO20_10285, BTO20_23080, BTO20_34590.
* Acetate => Acetyl-CoA. ATP + Acetate + CoA <=> AMP + Diphosphate + Acetyl-CoA (R00235, EC 6.2.1.1). Catalysed by acetyl-CoA synthetase: BTO20_03680, BTO20_28265, BTO20_29550.
* 10-Formyltetrahydrofolate => 5,10-Methenyltetrahydrofolate. 5,10-Methenyltetrahydrofolate + H2O <=> 10-Formyltetrahydrofolate + H+ (R01655, EC 3.5.4.9). Catalysed by methylenetetrahydrofolate dehydrogenase (NADP+) / methenyltetrahydrofolate cyclohydrolase: BTO20_27125.
* 5,10-Methenyltetrahydrofolate => 5,10-Methylenetetrahydrofolate. 5,10-Methylenetetrahydrofolate + NADP+ <=> 5,10-Methenyltetrahydrofolate + NADPH (R01220, EC 1.5.1.5). Catalysed by methylenetetrahydrofolate dehydrogenase (NADP+) / methenyltetrahydrofolate cyclohydrolase: BTO20_27125.
* 5,10-Methylenetetrahydrofolate => 5-Methyltetrahydrofolate. 5-Methyltetrahydrofolate + NAD+ <=> 5,10-Methylenetetrahydrofolate + NADH + H+ (R07168, EC 1.5.1.54). Catalysed by methylenetetrahydrofolate reductase (NADH): BTO20_00815.
* Propanoyl-CoA => Propenoyl-CoA. Propanoyl-CoA + Oxygen <=> Propenoyl-CoA + Hydrogen peroxide (R12356, EC 1.3.3.6). Catalysed by acyl-CoA oxidase: BTO20_12545.
* 3-Oxopropanoate => Acetyl-CoA. 3-Oxopropanoate + CoA + NAD+ <=> Acetyl-CoA + CO2 + NADH + H+ (R00705, EC 1.2.1.18, 1.2.1.27). Catalysed by malonate-semialdehyde dehydrogenase (acetylating) / methylmalonate-semialdehyde dehydrogenase: BTO20_07830, BTO20_23110, BTO20_28100.
* 3-Oxopropanoate => Acetyl-CoA. 3-Oxopropanoate + CoA + NADP+ <=> Acetyl-CoA + CO2 + NADPH + H+ (R00706, EC 1.2.1.18). Catalysed by malonate-semialdehyde dehydrogenase (acetylating) / methylmalonate-semialdehyde dehydrogenase: BTO20_07830, BTO20_23110, BTO20_28100.
* 2-Dehydro-3-deoxy-D-gluconate => 2-Dehydro-3-deoxy-6-phospho-D-gluconate. ATP + 2-Dehydro-3-deoxy-D-gluconate <=> ADP + 2-Dehydro-3-deoxy-6-phospho-D-gluconate (R01541, EC 2.7.1.45). Catalysed by 2-dehydro-3-deoxygluconokinase: BTO20_14495, BTO20_30240.
* O-Acetyl-L-serine + Hydrogen sulfide => L-Cysteine. O-Acetyl-L-serine + Hydrogen sulfide <=> L-Cysteine + Acetate (R00897, EC 2.5.1.47). Catalysed by cysteine synthase: BTO20_03595.
* Methane => Methanol. Methane + Hydroquinone + Oxygen <=> Methanol + Quinone + H2O (R09518, EC 1.14.18.3). Catalysed by methane monooxygenase subunit A: BTO20_38255; methane/ammonia monooxygenase subunit B: BTO20_38260; methane/ammonia monooxygenase subunit C: BTO20_38250.
* D-Ribose 5-phosphate <=> 5-Phospho-alpha-D-ribose 1-diphosphate. ATP + D-Ribose 5-phosphate <=> AMP + 5-Phospho-alpha-D-ribose 1-diphosphate (R01049, EC 2.7.6.1). Catalysed by ribose-phosphate pyrophosphokinase: BTO20_07625.
* 2-Oxoglutarate <=> L-Glutamate. L-Glutamate + NADP+ + H2O <=> 2-Oxoglutarate + Ammonia + NADPH + H+ (R00248, EC 1.4.1.3). Catalysed by glutamate dehydrogenase (NAD(P)+): BTO20_02745, BTO20_32725, BTO20_33285.
* Pyruvate => Acetyl-CoA. Pyruvate + CoA + NAD+ <=> Acetyl-CoA + CO2 + NADH + H+ (R00209, EC 1.2.1.104). Catalysed by pyruvate dehydrogenase E1 component subunit alpha: BTO20_29350; pyruvate dehydrogenase E1 component subunit beta: BTO20_29345; pyruvate dehydrogenase E1 component: BTO20_13110, BTO20_33485; dihydrolipoyl dehydrogenase: BTO20_04860, BTO20_21765, BTO20_29355, BTO20_32585; pyruvate dehydrogenase E2 component (dihydrolipoyllysine-residue acetyltransferase): BTO20_21770, BTO20_29340.
* Butanoyl-CoA => Crotonoyl-CoA. Butanoyl-CoA + FAD <=> FADH2 + Crotonoyl-CoA (R01175, EC 1.3.3.6). Catalysed by acyl-CoA oxidase: BTO20_12545.
* (S)-3-Hydroxybutanoyl-CoA <=> Acetoacetyl-CoA. (S)-3-Hydroxybutanoyl-CoA + NADP+ <=> Acetoacetyl-CoA + NADPH + H+ (R01976, EC 1.1.1.157). Catalysed by 3-hydroxybutyryl-CoA dehydrogenase: BTO20_04890, BTO20_27225.
* 2-Oxoglutarate => Succinyl-CoA. 2-Oxoglutarate + CoA + NAD+ <=> Succinyl-CoA + CO2 + NADH + H+ (R08549, EC 1.2.1.105). Catalysed by dihydrolipoyl dehydrogenase: BTO20_04860, BTO20_21765, BTO20_29355, BTO20_32585; 2-oxoglutarate dehydrogenase E2 component (dihydrolipoamide succinyltransferase): BTO20_33490; multifunctional 2-oxoglutarate metabolism enzyme: BTO20_09245.
* alpha-D-Glucose 6-phosphate <=> beta-D-Fructose 6-phosphate (R02740, EC 5.3.1.9). Catalysed by glucose-6-phosphate isomerase: BTO20_28995.
* L-Serine => Ammonia + Pyruvate. L-Serine <=> Pyruvate + Ammonia (R00220, EC 4.3.1.17, 4.3.1.19). Catalysed by L-serine dehydratase: BTO20_10225, BTO20_27635, BTO20_32595; threonine dehydratase: BTO20_18020.
* Formate => CO2. Formate + NAD+ <=> H+ + CO2 + NADH (R00519, EC 1.17.1.9). Catalysed by formate dehydrogenase major subunit: BTO20_31555, BTO20_31560; formate dehydrogenase iron-sulfur subunit: BTO20_31550.
* Dimethylamine => Methylamine. Dimethylamine + H2O + Electron-transferring flavoprotein <=> Methylamine + Formaldehyde + Reduced electron-transferring flavoprotein (R01588, EC 1.5.8.1). Catalysed by dimethylamine/trimethylamine dehydrogenase: BTO20_01230.
* Trimethylamine => Dimethylamine. Trimethylamine + H2O + Electron-transferring flavoprotein <=> Dimethylamine + Formaldehyde + Reduced electron-transferring flavoprotein (R02511, EC 1.5.8.2). Catalysed by dimethylamine/trimethylamine dehydrogenase: BTO20_01230.
* D-Gluconic acid => 6-Phospho-D-gluconate. ATP + D-Gluconic acid <=> ADP + 6-Phospho-D-gluconate (R01737, EC 2.7.1.12). Catalysed by gluconokinase: BTO20_17600.
* Formaldehyde => Formate. 2 Formaldehyde + H2O <=> Formate + Methanol (R00614, EC 1.2.98.1). Catalysed by formaldehyde dismutase / methanol dehydrogenase: BTO20_03135, BTO20_38200.
* Formaldehyde => Formate. S-(Hydroxymethyl)glutathione + NAD+ <=> S-Formylglutathione + NADH + H+ (R06983, EC 1.1.1.284). Catalysed by S-(hydroxymethyl)glutathione dehydrogenase / alcohol dehydrogenase: BTO20_30845, BTO20_35350.
* Formamide => Formate + Ammonia. Formamide + H2O <=> Formate + Ammonia (R00524, EC 3.5.1.49). Catalysed by formamidase: BTO20_12855.

Other genes on the map
* BTO20_26070: theronine dehydrogenase [K22969; EC 1.1.1.47]

Modules complete in this genome
* Serine biosynthesis, glycerate-3P => serine (M00020)
* Formaldehyde assimilation, ribulose monophosphate pathway (M00345)
* Citrate cycle, first carbon oxidation, oxaloacetate => 2-oxoglutarate (M00010)
* Citrate cycle, second carbon oxidation, 2-oxoglutarate => oxaloacetate (M00011)
* Pentose phosphate pathway (Pentose phosphate cycle) (M00004)
* PRPP biosynthesis, ribose-5P => PRPP (M00005)
* Pentose phosphate pathway, oxidative phase, glucose-6P => ribulose-5P (M00006)
* Pentose phosphate pathway, non-oxidative phase, fructose-6P => ribose-5P (M00007)
* Entner-Doudoroff pathway, glucose-6P => glyceraldehyde-3P + pyruvate (M00008)
* Citrate cycle (TCA cycle, Krebs cycle) (M00009)
* Propanoyl-CoA metabolism, propanoyl-CoA => succinyl-CoA (M00741)
* Glycine cleavage system (M00621)
* Phosphate acetyltransferase-acetate kinase pathway, acetyl-CoA => acetate (M00579)
* Pyruvate oxidation, pyruvate => acetyl-CoA (M00307)
* Methylcitrate cycle (M00982)
